Starch and sucrose metabolism in Bifidobacterium longum NCC2705
Subsystem of Bifidobacterium_longum_NCC2705_SEED_model (dengxiao01/model_contorl), a genome-scale metabolic model of Bifidobacterium longum NCC2705. It holds 3 reactions and 3 genes.
The model file names no subsystems; reactions are grouped by the subsystem or pathway that their identifiers have in BiGG, VMH, KEGG or MetaCyc, so a group may be only a fragment of its pathway.

1. mnxr145051c3, EC 2.7.7.27
   ADP-alpha-D-glucose + diphosphate ⇌ alpha-D-glucose 1-phosphate + H(+) + ATP  (cytoplasm)
   Genes: peg.810

2. mnxr147059c3, EC 2.4.1.7
   sucrose + phosphate ⇌ alpha-D-glucose 1-phosphate + D-fructose  (cytoplasm)
   Genes: peg.493

3. mnxr153573c3, EC 3.2.1.26
   D-glucose 6-phosphate + D-fructose ⇌ sucrose 6(F)-phosphate + H2O  (cytoplasm)
   Genes: peg.103